One subsystem of Roseibacterium-elongatum (paromita98/RECONSTRUCTION-OF-GENOME-SCALE-METABOLIC-MODEL), a genome-scale metabolic model of Roseicyclus elongatus: 4 reactions and 1 gene.

1. Isopentenyl-diphosphate delta3-delta2-isomerase, EC 5.3.3.2
   Isopentenyldiphosphate <-> DMAPP  (cytosol)
   Genes: NZ_CP004372_1_1078274_1077777

2. Dimethylallyl-diphosphate:isopentenyl-diphosphate, EC 2.5.1.1
   Isopentenyldiphosphate + DMAPP <-> PPi + H+ + Geranyldiphosphate  (cytosol)

3. Geranyl-diphosphate:isopentenyl-diphosphate geranyltrans-transferase, EC 2.5.1.10
   Isopentenyldiphosphate + Geranyldiphosphate -> PPi + H+ + Farnesyldiphosphate  (cytosol)

4. Isopentenyl phosphate isomerase, EC 5.3.3.2
   Isopentenyl phosphate <-> DMAP  (cytosol)
   Genes: NZ_CP004372_1_1078274_1077777

Subsystem: bisabolene biosynthesis (engineered)